A KEGG organism pathway
Organism: Tolypothrix sp. PCC 7712 (Prokaryotes > Bacteria > Cyanobacteriota > Tolypothrix)
Derived from the reference map by orthology, which does not show that the pathway is active here.

Reaction sequence 1:
1) L-Aspartate => 4-Phospho-L-aspartate. ATP + L-Aspartate <=> ADP + 4-Phospho-L-aspartate (R00480, EC 2.7.2.4). Catalysed by aspartate kinase: HGR01_10660.
2) 4-Phospho-L-aspartate => L-Aspartate 4-semialdehyde. L-Aspartate 4-semialdehyde + Orthophosphate + NADP+ <=> 4-Phospho-L-aspartate + NADPH + H+ (R02291, EC 1.2.1.11). Catalysed by aspartate-semialdehyde dehydrogenase: HGR01_27110.
3) L-Aspartate 4-semialdehyde => (2S,4S)-4-Hydroxy-2,3,4,5-tetrahydrodipicolinate. L-Aspartate 4-semialdehyde + Pyruvate <=> (2S,4S)-4-Hydroxy-2,3,4,5-tetrahydrodipicolinate + H2O (R10147, EC 4.3.3.7). Catalysed by 4-hydroxy-tetrahydrodipicolinate synthase: dapA (HGR01_27115).
4) (2S,4S)-4-Hydroxy-2,3,4,5-tetrahydrodipicolinate => 2,3,4,5-Tetrahydrodipicolinate. 2,3,4,5-Tetrahydrodipicolinate + NAD+ + H2O <=> (2S,4S)-4-Hydroxy-2,3,4,5-tetrahydrodipicolinate + NADH + H+ (R04198, EC 1.17.1.8). Catalysed by 4-hydroxy-tetrahydrodipicolinate reductase: HGR01_33930. Alternatively: 2,3,4,5-Tetrahydrodipicolinate + NADP+ + H2O <=> (2S,4S)-4-Hydroxy-2,3,4,5-tetrahydrodipicolinate + NADPH + H+ (R04199, EC 1.17.1.8). Catalysed by 4-hydroxy-tetrahydrodipicolinate reductase: HGR01_33930.
5) 2,3,4,5-Tetrahydrodipicolinate <=> LL-2,6-Diaminoheptanedioate. LL-2,6-Diaminoheptanedioate + 2-Oxoglutarate <=> 2,3,4,5-Tetrahydrodipicolinate + L-Glutamate + H2O (R07613, EC 2.6.1.83). Catalysed by LL-diaminopimelate aminotransferase: HGR01_03875, HGR01_15640, HGR01_31490.
6) LL-2,6-Diaminoheptanedioate <=> meso-2,6-Diaminoheptanedioate (R02735, EC 5.1.1.7). Catalysed by diaminopimelate epimerase: HGR01_09545.
7) meso-2,6-Diaminoheptanedioate => L-Lysine. meso-2,6-Diaminoheptanedioate <=> L-Lysine + CO2 (R00451, EC 4.1.1.20). Catalysed by diaminopimelate decarboxylase: lysA (HGR01_12700).

Further reactions:
N-Succinyl-2-L-amino-6-oxoheptanedioate <=> N-Succinyl-LL-2,6-diaminoheptanedioate. N-Succinyl-LL-2,6-diaminoheptanedioate + 2-Oxoglutarate <=> N-Succinyl-2-L-amino-6-oxoheptanedioate + L-Glutamate (R04475, EC 2.6.1.17). Catalysed by acetylornithine/N-succinyldiaminopimelate aminotransferase: HGR01_02210.
meso-2,6-Diaminoheptanedioate => UDP-N-acetylmuramoyl-L-alanyl-gamma-D-glutamyl-meso-2,6-diaminopimelate. ATP + UDP-N-acetylmuramoyl-L-alanyl-D-glutamate + meso-2,6-Diaminoheptanedioate <=> ADP + Orthophosphate + UDP-N-acetylmuramoyl-L-alanyl-gamma-D-glutamyl-meso-2,6-diaminopimelate (R02788, EC 6.3.2.13). Catalysed by UDP-N-acetylmuramoyl-L-alanyl-D-glutamate--2,6-diaminopimelate ligase: HGR01_32605.
UDP-N-acetylmuramoyl-L-alanyl-gamma-D-glutamyl-meso-2,6-diaminopimelate => UDP-N-acetylmuramoyl-L-alanyl-D-glutamyl-6-carboxy-L-lysyl-D-alanyl-D-alanine. ATP + UDP-N-acetylmuramoyl-L-alanyl-gamma-D-glutamyl-meso-2,6-diaminopimelate + D-Alanyl-D-alanine <=> ADP + Orthophosphate + UDP-N-acetylmuramoyl-L-alanyl-D-glutamyl-6-carboxy-L-lysyl-D-alanyl-D-alanine (R04617, EC 6.3.2.10). Catalysed by UDP-N-acetylmuramoyl-tripeptide--D-alanyl-D-alanine ligase: HGR01_17520.
L-Homoserine <=> L-Aspartate 4-semialdehyde. L-Homoserine + NAD+ <=> L-Aspartate 4-semialdehyde + NADH + H+ (R01773, EC 1.1.1.3). Catalysed by homoserine dehydrogenase: HGR01_01505.
L-Homoserine <=> L-Aspartate 4-semialdehyde. L-Homoserine + NADP+ <=> L-Aspartate 4-semialdehyde + NADPH + H+ (R01775, EC 1.1.1.3). Catalysed by homoserine dehydrogenase: HGR01_01505.

Name of this pathway: Lysine biosynthesis - Tolypothrix sp. PCC 7712
KEGG pathway toz00300
Class: Metabolism > Amino acid metabolism

Modules complete in this genome:
Lysine biosynthesis, DAP aminotransferase pathway, aspartate => lysine (M00527)
